Buchnera_aphidicola_str._APS_(Acyrthosiphon_pisum)_SEED_model (yw595/SEED): Mevalonate Branch of Isoprenoid Biosynthesis
Organism: Buchnera aphidicola str. APS (Acyrthosiphon pisum)
9 reactions and 7 genes.

1. isopentenyl-diphosphate:NAD(P)+ oxidoreductase (rxn04113), EC 1.17.1.2
   NADPH + H+ + 1-Hydroxy-2-methyl-2-butenyl 4-diphosphate => H2O + NADP + Isopentenyldiphosphate  (cytosol)
   Genes: peg.147

2. di-trans,poly-cis-Decaprenyl-diphosphate:isopentenyl-diphosphate (rxn04308), EC 2.5.1.31
   7 Isopentenyldiphosphate + trans,trans,cis-Geranylgeranyl diphosphate => 7 PPi + Bactoprenyl diphosphate  (cytosol)
   Genes: peg.233

3. Farnesyl diphosphate:Isopentenyl diphosphate farnesyl transferase (rxn03843), EC 2.5.1.-
   Isopentenyldiphosphate + Farnesyldiphosphate => PPi + trans,trans,cis-Geranylgeranyl diphosphate  (cytosol)
   Genes: peg.233

4. 1-Deoxy-D-xylulose-5-phosphate pyruvate-lyase (carboxylating) (rxn03909), EC 2.2.1.7
   Pyruvate + H+ + Glyceraldehyde3-phosphate => CO2 + 1-deoxy-D-xylulose5-phosphate  (cytosol)
   Genes: peg.443

5. 1-Deoxy-D-xylulose-5-phosphate isomeroreductase (rxn03958), EC 1.1.1.267
   NADP + 2-C-methyl-D-erythritol4-phosphate <=> NADPH + H+ + 1-deoxy-D-xylulose5-phosphate  (cytosol)
   Genes: peg.232

6. dimethyallyl diphosphate:NADP+ oxidoreductase (rxn04996), EC 1.17.1.2
   NADPH + H+ + 1-Hydroxy-2-methyl-2-butenyl 4-diphosphate => H2O + NADP + DMAPP  (cytosol)
   Genes: peg.147

7. CTP: 2-C-Methyl-D-erythritol 4-phosphate cytidylyltransferase (rxn03907), EC 2.7.7.60
   CTP + 2-C-methyl-D-erythritol4-phosphate <=> PPi + 4--cytidine5-diphospho-2-C-methyl-D-erythritol  (cytosol)
   Genes: peg.400

8. ATP: 4-(Cytidine 5'-diphospho)-2-C-methyl-D-erythritol (rxn03908), EC 2.7.1.148
   ATP + 4--cytidine5-diphospho-2-C-methyl-D-erythritol <=> ADP + 2-phospho-4--cytidine5-diphospho-2-C-methyl-D-erythritol  (cytosol)
   Genes: peg.169

9. 2-Phospho-4-(cytidine 5'-diphospho)-2-C-methyl-D-erythritol (rxn03910), EC 4.6.1.12
   2-phospho-4--cytidine5-diphospho-2-C-methyl-D-erythritol <=> CMP + 2-C-methyl-D-erythritol2-4-cyclodiphosphate  (cytosol)
   Genes: peg.399